Generic genome-scale metabolic model of Homo sapiens (QuantitativeBiology/ai-hackathon-humangem): Transport reactions (part 5 of 23)
Organism: Homo sapiens
4018 reactions and 538 genes.

576. transport of homoserine and tyrosine (cytosol to extracellular) (MAR05705)
   homoserine [cytosol] + Na+ [extracellular] + tyrosine [extracellular] → homoserine [extracellular] + Na+ [cytosol] + tyrosine [cytosol]
   Evidence: PMID 14770309, 14770310

577. Vesicular Transport (MAR02299)
   tyrosine [cytosol] → tyrosine [mitochondria]
   Evidence: PMID 10049700, 10574970, 11389679, 11557028, 11564694, 12824232, 12930836, 14574404, 16288981, 911815

578. transport of tyrosine (cytosol to extracellular) (MAR05074)
   tyrosine [cytosol] ⇌ tyrosine [extracellular]
   Genes: (SLC7A8 and SLC3A2) or SLC7A5 or SLC16A10 or SLC36A1 or SLC43A1 or SLC7A7
   Evidence: PMID 12930836, 16288981, 911815, 10049700, 10574970, 11389679, 11557028, 11564694, 12824232, 14574404

579. transport of tyrosine (cytosol to extracellular) (MAR05318)
   Na+ [extracellular] + tyrosine [extracellular] → Na+ [cytosol] + tyrosine [cytosol]
   Genes: SLC6A19

580. transport of tyrosine (cytosol to mitochondria) (MAR05099)
   H+ [inner mitochondria] + tyrosine [cytosol] → H+ [mitochondria] + tyrosine [mitochondria]
   Evidence: PMID 12930836, 16288981, 911815, 10049700, 10574970, 11389679, 11557028, 11564694, 12824232, 14574404

581. transport of serine and tyrosine (cytosol to extracellular) (MAR05503)
   serine [cytosol] + tyrosine [extracellular] ⇌ serine [extracellular] + tyrosine [cytosol]
   Genes: SLC7A5
   Evidence: PMID 14770309, 14770310

582. transport of serine (cytosol to extracellular) (MAR05079)
   serine [extracellular] → serine [cytosol]
   Genes: (SLC7A8 and SLC3A2) or SLC7A5 or SLC36A1 or SLC7A10 or SLC43A1 or SLC7A7
   Evidence: PMID 12930836, 16288981, 911815, 10049700, 10574970, 11389679, 11557028, 11564694, 12824232, 14574404

583. transport of serine (cytosol to peroxisome) (MAR04468)
   serine [cytosol] ⇌ serine [peroxisome]
   Genes: PXMP2
   Evidence: PMID 19352492
   Note: PXMP2 forms a non-selective pore in the peroxisomal membrane; Pxmp2-/- mice keep part of this permeability (PMID:19352492)

584. transport of serine (cytosol to mitochondria) (MAR05114)
   serine [cytosol] → serine [mitochondria]
   Genes: SFXN1 or SFXN3
   Evidence: PMID 30442778

585. transport of methionine and serine (cytosol to extracellular) (MAR05500)
   methionine [cytosol] + serine [extracellular] ⇌ methionine [extracellular] + serine [cytosol]
   Genes: SLC7A5
   Evidence: PMID 14770309, 14770310

586. transport of methionine (cytosol to extracellular) (MAR05324)
   methionine [extracellular] + Na+ [extracellular] → methionine [cytosol] + Na+ [cytosol]
   Genes: SLC6A15 or SLC38A1 or SLC38A2 or SLC38A4 or SLC6A19 or SLC22A5
   Evidence: PMID 12845534

587. transport of methionine (cytosol to extracellular) (MAR05073)
   methionine [cytosol] → methionine [extracellular]
   Genes: (SLC7A8 and SLC3A2) or SLC7A5 or SLC36A1 or SLC43A1 or SLC43A2
   Evidence: PMID 12930836, 16288981, 911815, 10049700, 10574970, 11389679, 11557028, 11564694, 12824232, 14574404

588. transport of methionine and tryptophan (cytosol to extracellular) (MAR05512)
   methionine [cytosol] + tryptophan [extracellular] ⇌ methionine [extracellular] + tryptophan [cytosol]
   Genes: SLC7A5
   Evidence: PMID 14770309, 14770310

589. transport of methionine and phenylalanine (cytosol to extracellular) (MAR05513)
   methionine [cytosol] + phenylalanine [extracellular] ⇌ methionine [extracellular] + phenylalanine [cytosol]
   Genes: SLC7A5
   Evidence: PMID 14770309, 14770310

590. transport of methionine and tyrosine (cytosol to extracellular) (MAR05514)
   methionine [cytosol] + tyrosine [extracellular] ⇌ methionine [extracellular] + tyrosine [cytosol]
   Genes: SLC7A5
   Evidence: PMID 14770309, 14770310

591. transport of methionine and proline (cytosol to extracellular) (MAR05517)
   methionine [cytosol] + proline [extracellular] ⇌ methionine [extracellular] + proline [cytosol]
   Genes: SLC7A5
   Evidence: PMID 14770309, 14770310

592. transport of methionine and valine (cytosol to extracellular) (MAR05519)
   methionine [cytosol] + valine [extracellular] ⇌ methionine [extracellular] + valine [cytosol]
   Genes: SLC7A5
   Evidence: PMID 14770309, 14770310

593. transport of methionine and threonine (cytosol to extracellular) (MAR05520)
   methionine [cytosol] + threonine [extracellular] ⇌ methionine [extracellular] + threonine [cytosol]
   Genes: SLC7A5
   Evidence: PMID 14770309, 14770310

594. transport of isoleucine and methionine (cytosol to extracellular) (MAR05522)
   isoleucine [cytosol] + methionine [extracellular] ⇌ isoleucine [extracellular] + methionine [cytosol]
   Genes: SLC7A5
   Evidence: PMID 14770309, 14770310

595. transport of isoleucine (cytosol to extracellular) (MAR05092)
   isoleucine [cytosol] ⇌ isoleucine [extracellular]
   Genes: (SLC7A8 and SLC3A2) or SLC7A5 or SLC36A1 or SLC43A1 or SLC7A7 or SLC43A2
   Evidence: PMID 12930836, 16288981, 911815, 10049700, 10574970, 11389679, 11557028, 11564694, 12824232, 14574404

596. transport of isoleucine (cytosol to extracellular) (MAR05316)
   isoleucine [extracellular] + Na+ [extracellular] → isoleucine [cytosol] + Na+ [cytosol]
   Genes: SLC6A15 or SLC6A19
   Evidence: PMID 12930836, 17322374

597. Transport of Isoleucine, Mitochondrial (MAR01464), EC 1.1.1.42
   isoleucine [cytosol] ⇌ isoleucine [mitochondria]
   Evidence: PMID 11004451

598. transport of isoleucine (cytosol to mitochondria) (MAR05107)
   H+ [inner mitochondria] + isoleucine [cytosol] → H+ [mitochondria] + isoleucine [mitochondria]

599. transport of isoleucine and serine (cytosol to extracellular) (MAR05511)
   isoleucine [cytosol] + serine [extracellular] ⇌ isoleucine [extracellular] + serine [cytosol]
   Genes: SLC7A5
   Evidence: PMID 14770309, 14770310

600. transport of isoleucine and tryptophan (cytosol to extracellular) (MAR05532)
   isoleucine [cytosol] + tryptophan [extracellular] ⇌ isoleucine [extracellular] + tryptophan [cytosol]
   Genes: SLC7A5
   Evidence: PMID 14770309, 14770310

601. transport of isoleucine and phenylalanine (cytosol to extracellular) (MAR05541)
   isoleucine [cytosol] + phenylalanine [extracellular] ⇌ isoleucine [extracellular] + phenylalanine [cytosol]
   Genes: SLC7A5
   Evidence: PMID 14770309, 14770310

602. transport of isoleucine and tyrosine (cytosol to extracellular) (MAR05549)
   isoleucine [cytosol] + tyrosine [extracellular] ⇌ isoleucine [extracellular] + tyrosine [cytosol]
   Genes: SLC7A5
   Evidence: PMID 14770309, 14770310

603. transport of isoleucine and leucine (cytosol to extracellular) (MAR05562)
   isoleucine [cytosol] + leucine [extracellular] ⇌ isoleucine [extracellular] + leucine [cytosol]
   Genes: SLC7A5
   Evidence: PMID 14770309, 14770310

604. transport of isoleucine and proline (cytosol to extracellular) (MAR05567)
   isoleucine [cytosol] + proline [extracellular] ⇌ isoleucine [extracellular] + proline [cytosol]
   Genes: SLC7A5
   Evidence: PMID 14770309, 14770310

605. transport of isoleucine and valine (cytosol to extracellular) (MAR05574)
   isoleucine [cytosol] + valine [extracellular] ⇌ isoleucine [extracellular] + valine [cytosol]
   Genes: SLC7A5
   Evidence: PMID 14770309, 14770310

606. transport of isoleucine and threonine (cytosol to extracellular) (MAR05576)
   isoleucine [cytosol] + threonine [extracellular] ⇌ isoleucine [extracellular] + threonine [cytosol]
   Genes: SLC7A5
   Evidence: PMID 14770309, 14770310

607. transport of isoleucine and serine (cytosol to extracellular) (MAR05815)
   isoleucine [extracellular] + Na+ [extracellular] + serine [cytosol] → isoleucine [cytosol] + Na+ [cytosol] + serine [extracellular]
   Evidence: PMID 14770309, 14770310

608. transport of isoleucine and serine (cytosol to extracellular) (MAR05646)
   isoleucine [cytosol] + Na+ [extracellular] + serine [extracellular] → isoleucine [extracellular] + Na+ [cytosol] + serine [cytosol]
   Genes: SLC7A6 or SLC7A5
   Evidence: PMID 14770309, 14770310

609. transport of isoleucine and tryptophan (cytosol to extracellular) (MAR05817)
   isoleucine [extracellular] + Na+ [extracellular] + tryptophan [cytosol] → isoleucine [cytosol] + Na+ [cytosol] + tryptophan [extracellular]
   Genes: SLC7A6
   Evidence: PMID 14770309, 14770310

610. transport of isoleucine and methionine (cytosol to extracellular) (MAR05661)
   isoleucine [cytosol] + methionine [extracellular] + Na+ [extracellular] → isoleucine [extracellular] + methionine [cytosol] + Na+ [cytosol]
   Genes: SLC7A6 or SLC7A5
   Evidence: PMID 14770309, 14770310

611. transport of isoleucine and tyrosine (cytosol to extracellular) (MAR05819)
   isoleucine [extracellular] + Na+ [extracellular] + tyrosine [cytosol] → isoleucine [cytosol] + Na+ [cytosol] + tyrosine [extracellular]
   Genes: SLC7A6
   Evidence: PMID 14770309, 14770310

612. transport of isoleucine and tryptophan (cytosol to extracellular) (MAR05676)
   isoleucine [cytosol] + Na+ [extracellular] + tryptophan [extracellular] → isoleucine [extracellular] + Na+ [cytosol] + tryptophan [cytosol]
   Genes: SLC7A6 or SLC7A5
   Evidence: PMID 14770309, 14770310

613. transport of isoleucine and proline (cytosol to extracellular) (MAR05822)
   isoleucine [extracellular] + Na+ [extracellular] + proline [cytosol] → isoleucine [cytosol] + Na+ [cytosol] + proline [extracellular]
   Evidence: PMID 14770309, 14770310

614. transport of isoleucine and phenylalanine (cytosol to extracellular) (MAR05691)
   isoleucine [cytosol] + Na+ [extracellular] + phenylalanine [extracellular] → isoleucine [extracellular] + Na+ [cytosol] + phenylalanine [cytosol]
   Genes: SLC7A6
   Evidence: PMID 14770309, 14770310

615. transport of isoleucine and valine (cytosol to extracellular) (MAR05824)
   isoleucine [extracellular] + Na+ [extracellular] + valine [cytosol] → isoleucine [cytosol] + Na+ [cytosol] + valine [extracellular]
   Evidence: PMID 14770309, 14770310

616. transport of isoleucine and tyrosine (cytosol to extracellular) (MAR05706)
   isoleucine [cytosol] + Na+ [extracellular] + tyrosine [extracellular] → isoleucine [extracellular] + Na+ [cytosol] + tyrosine [cytosol]
   Genes: SLC7A6
   Evidence: PMID 14770309, 14770310

617. transport of isoleucine and threonine (cytosol to extracellular) (MAR05825)
   isoleucine [extracellular] + Na+ [extracellular] + threonine [cytosol] → isoleucine [cytosol] + Na+ [cytosol] + threonine [extracellular]
   Evidence: PMID 14770309, 14770310

618. transport of isoleucine and leucine (cytosol to extracellular) (MAR05736)
   isoleucine [cytosol] + leucine [extracellular] + Na+ [extracellular] → isoleucine [extracellular] + leucine [cytosol] + Na+ [cytosol]
   Genes: SLC7A6
   Evidence: PMID 14770309, 14770310

619. transport of homoserine and isoleucine (cytosol to extracellular) (MAR05826)
   homoserine [cytosol] + isoleucine [extracellular] + Na+ [extracellular] → homoserine [extracellular] + isoleucine [cytosol] + Na+ [cytosol]
   Evidence: PMID 14770309, 14770310

620. transport of isoleucine and proline (cytosol to extracellular) (MAR05751)
   isoleucine [cytosol] + Na+ [extracellular] + proline [extracellular] → isoleucine [extracellular] + Na+ [cytosol] + proline [cytosol]
   Evidence: PMID 14770309, 14770310

621. transport of isoleucine and lysine (cytosol to extracellular) (MAR05902)
   isoleucine [extracellular] + lysine [cytosol] + Na+ [extracellular] → isoleucine [cytosol] + lysine [extracellular] + Na+ [cytosol]
   Genes: SLC7A6
   Evidence: PMID 14770309, 14770310

622. transport of isoleucine and valine (cytosol to extracellular) (MAR05781)
   isoleucine [cytosol] + Na+ [extracellular] + valine [extracellular] → isoleucine [extracellular] + Na+ [cytosol] + valine [cytosol]
   Genes: SLC7A6
   Evidence: PMID 14770309, 14770310

623. transport of isoleucine and ornithine (cytosol to extracellular) (MAR05904)
   isoleucine [extracellular] + Na+ [extracellular] + ornithine [cytosol] → isoleucine [cytosol] + Na+ [cytosol] + ornithine [extracellular]
   Genes: SLC7A6
   Evidence: PMID 14770309, 14770310

624. transport of isoleucine and threonine (cytosol to extracellular) (MAR05796)
   isoleucine [cytosol] + Na+ [extracellular] + threonine [extracellular] → isoleucine [extracellular] + Na+ [cytosol] + threonine [cytosol]
   Genes: SLC7A6
   Evidence: PMID 14770309, 14770310

625. transport of citrulline and isoleucine (cytosol to extracellular) (MAR05906)
   citrulline [cytosol] + isoleucine [extracellular] + Na+ [extracellular] → citrulline [extracellular] + isoleucine [cytosol] + Na+ [cytosol]
   Genes: SLC7A6
   Evidence: PMID 14770309, 14770310

626. transport of citrulline and valine (cytosol to extracellular) (MAR05983)
   citrulline [extracellular] + valine [cytosol] → citrulline [cytosol] + valine [extracellular]
   Genes: SLC7A9 and SLC7A6 and SLC3A1
   Evidence: PMID 14770309, 14770310

627. transport of citrulline and lysine (cytosol to mitochondria) (MAR06305)
   citrulline [cytosol] + H+ [cytosol] + lysine [mitochondria] → citrulline [mitochondria] + H+ [mitochondria] + lysine [cytosol]
   Genes: SLC25A2
   Evidence: PMID 14598172

628. transport of citrulline and histidine (cytosol to mitochondria) (MAR06316)
   citrulline [mitochondria] + H+ [inner mitochondria] + histidine [cytosol] → citrulline [cytosol] + H+ [mitochondria] + histidine [mitochondria]
   Genes: SLC25A2
   Evidence: PMID 14598172

629. transport of citrulline and histidine (cytosol to mitochondria) (MAR06315)
   citrulline [cytosol] + H+ [inner mitochondria] + histidine [mitochondria] → citrulline [mitochondria] + H+ [mitochondria] + histidine [cytosol]
   Genes: SLC25A2
   Evidence: PMID 14598172

630. transport of citrulline and ornithine (cytosol to mitochondria) (MAR06317)
   citrulline [mitochondria] + H+ [inner mitochondria] + ornithine [cytosol] → citrulline [cytosol] + H+ [mitochondria] + ornithine [mitochondria]
   Genes: SLC25A15 or SLC25A2
   Evidence: PMID 14598172

631. transport of citrulline and ornithine (cytosol to mitochondria) (MAR06318)
   citrulline [cytosol] + H+ [cytosol] + ornithine [mitochondria] → citrulline [mitochondria] + H+ [mitochondria] + ornithine [cytosol]
   Genes: SLC25A15 or SLC25A2
   Evidence: PMID 14598172

632. transport of citrulline (cytosol to mitochondria) (MAR06327)
   citrulline [mitochondria] + H+ [inner mitochondria] → citrulline [cytosol] + H+ [mitochondria]
   Genes: SLC25A15 or SLC25A2
   Evidence: PMID 14598172, 8132483

633. transport of citrulline (cytosol to Golgi apparatus) (MAR07759)
   citrulline [cytosol] ⇌ citrulline [Golgi apparatus]

634. transport of glutamine and ornithine (cytosol to extracellular) (MAR05839)
   glutamine [extracellular] + Na+ [extracellular] + ornithine [cytosol] → glutamine [cytosol] + Na+ [cytosol] + ornithine [extracellular]
   Genes: SLC7A6
   Evidence: PMID 14770309, 14770310

635. transport of ornithine (cytosol to extracellular) (MAR05094)
   ornithine [extracellular] → ornithine [cytosol]
   Genes: SLC7A2 or SLC38A4 or SLC7A1 or SLC7A3
   Evidence: PMID 14770310, 11004451, 15465786, 16082501, 17466261, 7718542, 10049700, 10072483, 10391915, 10574970, 11311135, 11389679, 11557028, 11564694, 11742812, 11827462, 12117417, 12824232, 14574404, 7690540, 9751058, 9759917, 12883891, 16288981, 1904693, 4424190, 6432599, 9868191

636. transport of ornithine and serine (cytosol to extracellular) (MAR05844)
   Na+ [extracellular] + ornithine [cytosol] + serine [extracellular] → Na+ [cytosol] + ornithine [extracellular] + serine [cytosol]
   Genes: SLC7A6
   Evidence: PMID 14770309, 14770310

637. transport of ornithine and serine (cytosol to extracellular) (MAR05942)
   ornithine [extracellular] + serine [cytosol] → ornithine [cytosol] + serine [extracellular]
   Genes: SLC7A9 and SLC7A6 and SLC3A1
   Evidence: PMID 14770309, 14770310

638. transport of methionine and ornithine (cytosol to extracellular) (MAR05849)
   methionine [extracellular] + Na+ [extracellular] + ornithine [cytosol] → methionine [cytosol] + Na+ [cytosol] + ornithine [extracellular]
   Genes: SLC7A6
   Evidence: PMID 14770309, 14770310

639. transport of methionine (cytosol to mitochondria) (MAR05112)
   methionine [cytosol] → methionine [mitochondria]
   Evidence: PMID 911815, 12930836, 16288981

640. transport of methionine and serine (cytosol to extracellular) (MAR05635)
   methionine [cytosol] + Na+ [extracellular] + serine [extracellular] → methionine [extracellular] + Na+ [cytosol] + serine [cytosol]
   Genes: SLC7A5
   Evidence: PMID 14770309, 14770310

641. transport of methionine and serine (cytosol to extracellular) (MAR05650)
   methionine [extracellular] + Na+ [extracellular] + serine [cytosol] → methionine [cytosol] + Na+ [cytosol] + serine [extracellular]
   Genes: SLC7A6 or SLC7A5
   Evidence: PMID 14770309, 14770310

642. transport of methionine and tryptophan (cytosol to extracellular) (MAR05666)
   methionine [cytosol] + Na+ [extracellular] + tryptophan [extracellular] → methionine [extracellular] + Na+ [cytosol] + tryptophan [cytosol]
   Genes: SLC7A5
   Evidence: PMID 14770309, 14770310

643. transport of methionine and tryptophan (cytosol to extracellular) (MAR05651)
   methionine [extracellular] + Na+ [extracellular] + tryptophan [cytosol] → methionine [cytosol] + Na+ [cytosol] + tryptophan [extracellular]
   Genes: SLC7A5
   Evidence: PMID 14770309, 14770310

644. transport of methionine and phenylalanine (cytosol to extracellular) (MAR05681)
   methionine [cytosol] + Na+ [extracellular] + phenylalanine [extracellular] → methionine [extracellular] + Na+ [cytosol] + phenylalanine [cytosol]
   Evidence: PMID 14770309, 14770310

645. transport of methionine and phenylalanine (cytosol to extracellular) (MAR05652)
   methionine [extracellular] + Na+ [extracellular] + phenylalanine [cytosol] → methionine [cytosol] + Na+ [cytosol] + phenylalanine [extracellular]
   Genes: SLC7A5
   Evidence: PMID 14770309, 14770310

646. transport of methionine and tyrosine (cytosol to extracellular) (MAR05696)
   methionine [cytosol] + Na+ [extracellular] + tyrosine [extracellular] → methionine [extracellular] + Na+ [cytosol] + tyrosine [cytosol]
   Evidence: PMID 14770309, 14770310

647. transport of methionine and tyrosine (cytosol to extracellular) (MAR05653)
   methionine [extracellular] + Na+ [extracellular] + tyrosine [cytosol] → methionine [cytosol] + Na+ [cytosol] + tyrosine [extracellular]
   Genes: SLC7A5
   Evidence: PMID 14770309, 14770310

648. transport of leucine and methionine (cytosol to extracellular) (MAR05726)
   leucine [extracellular] + methionine [cytosol] + Na+ [extracellular] → leucine [cytosol] + methionine [extracellular] + Na+ [cytosol]
   Genes: SLC7A6
   Evidence: PMID 14770309, 14770310

649. transport of leucine and serine (cytosol to extracellular) (MAR05640)
   leucine [cytosol] + Na+ [extracellular] + serine [extracellular] → leucine [extracellular] + Na+ [cytosol] + serine [cytosol]
   Genes: SLC7A5
   Evidence: PMID 14770309, 14770310

650. transport of leucine and serine (cytosol to extracellular) (MAR05725)
   leucine [extracellular] + Na+ [extracellular] + serine [cytosol] → leucine [cytosol] + Na+ [cytosol] + serine [extracellular]
   Evidence: PMID 14770309, 14770310

651. transport of leucine and methionine (cytosol to extracellular) (MAR05655)
   leucine [cytosol] + methionine [extracellular] + Na+ [extracellular] → leucine [extracellular] + methionine [cytosol] + Na+ [cytosol]
   Genes: SLC7A5
   Evidence: PMID 14770309, 14770310

652. transport of leucine and tryptophan (cytosol to extracellular) (MAR05727)
   leucine [extracellular] + Na+ [extracellular] + tryptophan [cytosol] → leucine [cytosol] + Na+ [cytosol] + tryptophan [extracellular]
   Genes: SLC7A6
   Evidence: PMID 14770309, 14770310

653. transport of leucine and tryptophan (cytosol to extracellular) (MAR05670)
   leucine [cytosol] + Na+ [extracellular] + tryptophan [extracellular] → leucine [extracellular] + Na+ [cytosol] + tryptophan [cytosol]
   Genes: SLC7A6 or SLC7A5
   Evidence: PMID 14770309, 14770310

654. transport of leucine and phenylalanine (cytosol to extracellular) (MAR05728)
   leucine [extracellular] + Na+ [extracellular] + phenylalanine [cytosol] → leucine [cytosol] + Na+ [cytosol] + phenylalanine [extracellular]
   Genes: SLC7A6
   Evidence: PMID 14770309, 14770310

655. transport of leucine and phenylalanine (cytosol to extracellular) (MAR05685)
   leucine [cytosol] + Na+ [extracellular] + phenylalanine [extracellular] → leucine [extracellular] + Na+ [cytosol] + phenylalanine [cytosol]
   Genes: SLC7A6
   Evidence: PMID 14770309, 14770310

656. transport of leucine and tyrosine (cytosol to extracellular) (MAR05729)
   leucine [extracellular] + Na+ [extracellular] + tyrosine [cytosol] → leucine [cytosol] + Na+ [cytosol] + tyrosine [extracellular]
   Evidence: PMID 14770309, 14770310

657. transport of leucine and tyrosine (cytosol to extracellular) (MAR05700)
   leucine [cytosol] + Na+ [extracellular] + tyrosine [extracellular] → leucine [extracellular] + Na+ [cytosol] + tyrosine [cytosol]
   Evidence: PMID 14770309, 14770310

658. transport of leucine and proline (cytosol to extracellular) (MAR05731)
   leucine [extracellular] + Na+ [extracellular] + proline [cytosol] → leucine [cytosol] + Na+ [cytosol] + proline [extracellular]
   Evidence: PMID 14770309, 14770310

659. transport of leucine and valine (cytosol to extracellular) (MAR05776)
   leucine [cytosol] + Na+ [extracellular] + valine [extracellular] → leucine [extracellular] + Na+ [cytosol] + valine [cytosol]
   Genes: SLC7A6
   Evidence: PMID 14770309, 14770310

660. transport of leucine and valine (cytosol to extracellular) (MAR05733)
   leucine [extracellular] + Na+ [extracellular] + valine [cytosol] → leucine [cytosol] + Na+ [cytosol] + valine [extracellular]
   Evidence: PMID 14770309, 14770310

661. transport of leucine and threonine (cytosol to extracellular) (MAR05791)
   leucine [cytosol] + Na+ [extracellular] + threonine [extracellular] → leucine [extracellular] + Na+ [cytosol] + threonine [cytosol]
   Genes: SLC7A6
   Evidence: PMID 14770309, 14770310

662. transport of leucine and threonine (cytosol to extracellular) (MAR05734)
   leucine [extracellular] + Na+ [extracellular] + threonine [cytosol] → leucine [cytosol] + Na+ [cytosol] + threonine [extracellular]
   Evidence: PMID 14770309, 14770310

663. transport of leucine and lysine (cytosol to extracellular) (MAR05916)
   leucine [cytosol] + lysine [extracellular] → leucine [extracellular] + lysine [cytosol]
   Genes: SLC7A9 and SLC7A6 and SLC3A1
   Evidence: PMID 14770309, 14770310

664. transport of homoserine and leucine (cytosol to extracellular) (MAR05735)
   homoserine [cytosol] + leucine [extracellular] + Na+ [extracellular] → homoserine [extracellular] + leucine [cytosol] + Na+ [cytosol]
   Evidence: PMID 14770309, 14770310

665. transport of leucine and ornithine (cytosol to extracellular) (MAR05948)
   leucine [cytosol] + ornithine [extracellular] → leucine [extracellular] + ornithine [cytosol]
   Genes: SLC7A9 and SLC7A6 and SLC3A1
   Evidence: PMID 14770309, 14770310

666. transport of leucine and lysine (cytosol to extracellular) (MAR05872)
   leucine [extracellular] + lysine [cytosol] + Na+ [extracellular] → leucine [cytosol] + lysine [extracellular] + Na+ [cytosol]
   Genes: SLC7A6
   Evidence: PMID 14770309, 14770310

667. solute carrier (L-dopa) (MAR06859)
   L-dopa [extracellular] + leucine [cytosol] → L-dopa [cytosol] + leucine [extracellular]
   Genes: SLC7A5 and SLC3A2
   Evidence: PMID 19035290, 12634921, 12063083, 11546643, 16027961, 11901210
   Note: Hans Gerhard Vogel, Franz J. Hock, Jochen Maas, Dieter Mayer (2006), Drug discovery and evaluation: Safety and pharmacokinetic assays, Springer publication, Chapter II D, page 456, table 3

668. transport of L-dopa (cytosol to extracellular) (MAR08081)
   L-dopa [cytosol] ⇌ L-dopa [extracellular]
   Genes: SLC16A10

669. transport of leucine and ornithine (cytosol to extracellular) (MAR05874)
   leucine [extracellular] + Na+ [extracellular] + ornithine [cytosol] → leucine [cytosol] + Na+ [cytosol] + ornithine [extracellular]
   Genes: SLC7A6
   Evidence: PMID 14770309, 14770310

670. Transport of L-Cystine (L-Leucine antiport) by B0, +At Transporter (MAR06892)
   cystine [extracellular] + leucine [cytosol] → cystine [cytosol] + leucine [extracellular]
   Genes: SLC7A9 and SLC3A1
   Evidence: PMID 10958334, 19184091, 18195088, 11546643

671. Transport of L-Kynurenine (MAR09403), EC 5.1.3.1
   kynurenine [extracellular] + leucine [cytosol] ⇌ kynurenine [cytosol] + leucine [extracellular]
   Genes: SLC43A1

672. Transport of L-Kynurenine (MAR09274)
   kynurenine [extracellular] ⇌ kynurenine [cytosol]

673. Transport of L-Kynurenine (MAR09402)
   kynurenine [extracellular] + phenylalanine [cytosol] ⇌ kynurenine [cytosol] + phenylalanine [extracellular]
   Genes: SLC7A8

674. transport of phenylalanine (cytosol to extracellular) (MAR05082)
   phenylalanine [cytosol] ⇌ phenylalanine [extracellular]
   Genes: (SLC7A8 and SLC3A2) or SLC7A5 or SLC16A10 or SLC43A1 or SLC7A7 or SLC43A2
   Evidence: PMID 12930836, 16288981, 911815, 10049700, 10574970, 11389679, 11557028, 11564694, 12824232, 14574404

675. transport of phenylalanine (cytosol to extracellular) (MAR05319)
   Na+ [extracellular] + phenylalanine [extracellular] → Na+ [cytosol] + phenylalanine [cytosol]
   Genes: SLC38A2 or SLC38A4 or SLC6A19

676. transport of phenylalanine (cytosol to mitochondria) (MAR05115)
   H+ [inner mitochondria] + phenylalanine [cytosol] → H+ [mitochondria] + phenylalanine [mitochondria]

677. transport of phenylalanine (cytosol to mitochondria) (MAR05116)
   H+ [inner mitochondria] + phenylalanine [mitochondria] → H+ [mitochondria] + phenylalanine [cytosol]

678. transport of phenylalanine and serine (cytosol to extracellular) (MAR05502)
   phenylalanine [cytosol] + serine [extracellular] ⇌ phenylalanine [extracellular] + serine [cytosol]
   Genes: SLC7A5
   Evidence: PMID 14770309, 14770310

679. transport of phenylalanine and tryptophan (cytosol to extracellular) (MAR05523)
   phenylalanine [cytosol] + tryptophan [extracellular] ⇌ phenylalanine [extracellular] + tryptophan [cytosol]
   Genes: SLC7A5
   Evidence: PMID 14770309, 14770310

680. transport of phenylalanine and tyrosine (cytosol to extracellular) (MAR05533)
   phenylalanine [cytosol] + tyrosine [extracellular] ⇌ phenylalanine [extracellular] + tyrosine [cytosol]
   Genes: SLC7A5
   Evidence: PMID 14770309, 14770310

681. transport of phenylalanine and proline (cytosol to extracellular) (MAR05536)
   phenylalanine [cytosol] + proline [extracellular] ⇌ phenylalanine [extracellular] + proline [cytosol]
   Genes: SLC7A5
   Evidence: PMID 14770309, 14770310

682. transport of phenylalanine and valine (cytosol to extracellular) (MAR05538)
   phenylalanine [cytosol] + valine [extracellular] ⇌ phenylalanine [extracellular] + valine [cytosol]
   Genes: SLC7A5
   Evidence: PMID 14770309, 14770310

683. transport of phenylalanine and threonine (cytosol to extracellular) (MAR05539)
   phenylalanine [cytosol] + threonine [extracellular] ⇌ phenylalanine [extracellular] + threonine [cytosol]
   Genes: SLC7A5
   Evidence: PMID 14770309, 14770310

684. transport of phenylalanine and serine (cytosol to extracellular) (MAR05680)
   Na+ [extracellular] + phenylalanine [extracellular] + serine [cytosol] → Na+ [cytosol] + phenylalanine [cytosol] + serine [extracellular]
   Evidence: PMID 14770309, 14770310

685. transport of phenylalanine and serine (cytosol to extracellular) (MAR05637)
   Na+ [extracellular] + phenylalanine [cytosol] + serine [extracellular] → Na+ [cytosol] + phenylalanine [extracellular] + serine [cytosol]
   Genes: SLC7A5
   Evidence: PMID 14770309, 14770310

686. transport of phenylalanine and tryptophan (cytosol to extracellular) (MAR05682)
   Na+ [extracellular] + phenylalanine [extracellular] + tryptophan [cytosol] → Na+ [cytosol] + phenylalanine [cytosol] + tryptophan [extracellular]
   Genes: SLC7A6
   Evidence: PMID 14770309, 14770310

687. transport of phenylalanine and tryptophan (cytosol to extracellular) (MAR05667)
   Na+ [extracellular] + phenylalanine [cytosol] + tryptophan [extracellular] → Na+ [cytosol] + phenylalanine [extracellular] + tryptophan [cytosol]
   Genes: SLC7A5
   Evidence: PMID 14770309, 14770310

688. transport of phenylalanine and tyrosine (cytosol to extracellular) (MAR05683)
   Na+ [extracellular] + phenylalanine [extracellular] + tyrosine [cytosol] → Na+ [cytosol] + phenylalanine [cytosol] + tyrosine [extracellular]
   Genes: SLC7A6
   Evidence: PMID 14770309, 14770310

689. transport of phenylalanine and tyrosine (cytosol to extracellular) (MAR05698)
   Na+ [extracellular] + phenylalanine [cytosol] + tyrosine [extracellular] → Na+ [cytosol] + phenylalanine [extracellular] + tyrosine [cytosol]
   Evidence: PMID 14770309, 14770310

690. transport of phenylalanine and proline (cytosol to extracellular) (MAR05686)
   Na+ [extracellular] + phenylalanine [extracellular] + proline [cytosol] → Na+ [cytosol] + phenylalanine [cytosol] + proline [extracellular]
   Evidence: PMID 14770309, 14770310

691. transport of phenylalanine and threonine (cytosol to extracellular) (MAR05788)
   Na+ [extracellular] + phenylalanine [cytosol] + threonine [extracellular] → Na+ [cytosol] + phenylalanine [extracellular] + threonine [cytosol]
   Genes: SLC7A6
   Evidence: PMID 14770309, 14770310

692. transport of phenylalanine and valine (cytosol to extracellular) (MAR05688)
   Na+ [extracellular] + phenylalanine [extracellular] + valine [cytosol] → Na+ [cytosol] + phenylalanine [cytosol] + valine [extracellular]
   Evidence: PMID 14770309, 14770310

693. transport of lysine and phenylalanine (cytosol to extracellular) (MAR05913)
   lysine [extracellular] + phenylalanine [cytosol] → lysine [cytosol] + phenylalanine [extracellular]
   Genes: SLC7A9 and SLC7A6 and SLC3A1
   Evidence: PMID 14770309, 14770310

694. transport of lysine and serine (cytosol to extracellular) (MAR05842)
   lysine [cytosol] + Na+ [extracellular] + serine [extracellular] → lysine [extracellular] + Na+ [cytosol] + serine [cytosol]
   Genes: SLC7A6 or SLC3A1 or SLC7A7
   Evidence: PMID 14770309, 14770310

695. transport of lysine and serine (cytosol to extracellular) (MAR05910)
   lysine [extracellular] + serine [cytosol] → lysine [cytosol] + serine [extracellular]
   Genes: SLC7A9 and SLC7A6 and SLC3A1
   Evidence: PMID 14770309, 14770310

696. transport of lysine and methionine (cytosol to extracellular) (MAR05847)
   lysine [cytosol] + methionine [extracellular] + Na+ [extracellular] → lysine [extracellular] + methionine [cytosol] + Na+ [cytosol]
   Genes: SLC7A6
   Evidence: PMID 14770309, 14770310

697. transport of lysine and methionine (cytosol to extracellular) (MAR05911)
   lysine [extracellular] + methionine [cytosol] → lysine [cytosol] + methionine [extracellular]
   Genes: SLC7A9 and SLC7A6 and SLC3A1
   Evidence: PMID 14770309, 14770310

698. transport of lysine and tryptophan (cytosol to extracellular) (MAR05852)
   lysine [cytosol] + Na+ [extracellular] + tryptophan [extracellular] → lysine [extracellular] + Na+ [cytosol] + tryptophan [cytosol]
   Genes: SLC7A6
   Evidence: PMID 14770309, 14770310

699. transport of lysine and tryptophan (cytosol to extracellular) (MAR05912)
   lysine [extracellular] + tryptophan [cytosol] → lysine [cytosol] + tryptophan [extracellular]
   Genes: SLC7A9 and SLC7A6 and SLC3A1
   Evidence: PMID 14770309, 14770310

700. transport of lysine and phenylalanine (cytosol to extracellular) (MAR05857)
   lysine [cytosol] + Na+ [extracellular] + phenylalanine [extracellular] → lysine [extracellular] + Na+ [cytosol] + phenylalanine [cytosol]
   Genes: SLC7A6
   Evidence: PMID 14770309, 14770310

701. transport of lysine and tyrosine (cytosol to extracellular) (MAR05914)
   lysine [extracellular] + tyrosine [cytosol] → lysine [cytosol] + tyrosine [extracellular]
   Genes: SLC7A9 and SLC7A6 and SLC3A1
   Evidence: PMID 14770309, 14770310

702. transport of lysine and tyrosine (cytosol to extracellular) (MAR05862)
   lysine [cytosol] + Na+ [extracellular] + tyrosine [extracellular] → lysine [extracellular] + Na+ [cytosol] + tyrosine [cytosol]
   Genes: SLC7A6
   Evidence: PMID 14770309, 14770310

703. transport of lysine and proline (cytosol to extracellular) (MAR05917)
   lysine [extracellular] + proline [cytosol] → lysine [cytosol] + proline [extracellular]
   Genes: SLC7A9 and SLC7A6 and SLC3A1
   Evidence: PMID 14770309, 14770310

704. transport of lysine and proline (cytosol to extracellular) (MAR05877)
   lysine [cytosol] + Na+ [extracellular] + proline [extracellular] → lysine [extracellular] + Na+ [cytosol] + proline [cytosol]
   Genes: SLC7A6
   Evidence: PMID 14770309, 14770310

705. transport of lysine and valine (cytosol to extracellular) (MAR05919)
   lysine [extracellular] + valine [cytosol] → lysine [cytosol] + valine [extracellular]
   Genes: SLC7A9 and SLC7A6 and SLC3A1
   Evidence: PMID 14770309, 14770310

706. transport of lysine and valine (cytosol to extracellular) (MAR05887)
   lysine [cytosol] + Na+ [extracellular] + valine [extracellular] → lysine [extracellular] + Na+ [cytosol] + valine [cytosol]
   Genes: SLC7A6
   Evidence: PMID 14770309, 14770310

707. transport of lysine and threonine (cytosol to extracellular) (MAR05920)
   lysine [extracellular] + threonine [cytosol] → lysine [cytosol] + threonine [extracellular]
   Genes: SLC7A9 and SLC7A6 and SLC3A1
   Evidence: PMID 14770309, 14770310

708. transport of lysine and threonine (cytosol to extracellular) (MAR05892)
   lysine [cytosol] + Na+ [extracellular] + threonine [extracellular] → lysine [extracellular] + Na+ [cytosol] + threonine [cytosol]
   Genes: SLC7A6
   Evidence: PMID 14770309, 14770310

709. transport of homoserine and lysine (cytosol to extracellular) (MAR05921)
   homoserine [cytosol] + lysine [extracellular] → homoserine [extracellular] + lysine [cytosol]
   Genes: SLC7A9 and SLC7A6 and SLC3A1
   Evidence: PMID 14770309, 14770310

710. transport of lysine and ornithine (cytosol to mitochondria) (MAR06302)
   H+ [inner mitochondria] + lysine [cytosol] + ornithine [mitochondria] → H+ [mitochondria] + lysine [mitochondria] + ornithine [cytosol]
   Genes: SLC25A15 or SLC25A2
   Evidence: PMID 14598172

711. transport of lysine and ornithine (cytosol to mitochondria) (MAR06301)
   H+ [inner mitochondria] + lysine [mitochondria] + ornithine [cytosol] → H+ [mitochondria] + lysine [cytosol] + ornithine [mitochondria]
   Genes: SLC25A15 or SLC25A2
   Evidence: PMID 14598172

712. transport of histidine and lysine (cytosol to mitochondria) (MAR06304)
   H+ [inner mitochondria] + histidine [mitochondria] + lysine [cytosol] → H+ [mitochondria] + histidine [cytosol] + lysine [mitochondria]
   Genes: SLC25A2
   Evidence: PMID 14598172

713. transport of histidine and lysine (cytosol to mitochondria) (MAR06303)
   H+ [cytosol] + histidine [cytosol] + lysine [mitochondria] → H+ [mitochondria] + histidine [mitochondria] + lysine [cytosol]
   Genes: SLC25A2
   Evidence: PMID 14598172

714. transport of histidine and ornithine (cytosol to mitochondria) (MAR06314)
   H+ [inner mitochondria] + histidine [mitochondria] + ornithine [cytosol] → H+ [mitochondria] + histidine [cytosol] + ornithine [mitochondria]
   Genes: SLC25A2
   Evidence: PMID 14598172

715. transport of histidine and ornithine (cytosol to mitochondria) (MAR06313)
   H+ [cytosol] + histidine [cytosol] + ornithine [mitochondria] → H+ [mitochondria] + histidine [mitochondria] + ornithine [cytosol]
   Genes: SLC25A15 or SLC25A2
   Evidence: PMID 14598172

716. transport of histidine (cytosol to mitochondria) (MAR06326)
   H+ [inner mitochondria] + histidine [mitochondria] → H+ [mitochondria] + histidine [cytosol]
   Genes: SLC25A2
   Evidence: PMID 14598172, 8132483

717. transport of histidine (cytosol to mitochondria) (MAR06325)
   H+ [inner mitochondria] + histidine [cytosol] → H+ [mitochondria] + histidine [mitochondria]
   Genes: SLC25A2

718. transport of ornithine and tryptophan (cytosol to extracellular) (MAR05854)
   Na+ [extracellular] + ornithine [cytosol] + tryptophan [extracellular] → Na+ [cytosol] + ornithine [extracellular] + tryptophan [cytosol]
   Genes: SLC7A6
   Evidence: PMID 14770309, 14770310

719. transport of methionine and ornithine (cytosol to extracellular) (MAR05943)
   methionine [cytosol] + ornithine [extracellular] → methionine [extracellular] + ornithine [cytosol]
   Genes: SLC7A9 and SLC7A6 and SLC3A1
   Evidence: PMID 14770309, 14770310

720. transport of methionine and proline (cytosol to extracellular) (MAR05656)
   methionine [extracellular] + Na+ [extracellular] + proline [cytosol] → methionine [cytosol] + Na+ [cytosol] + proline [extracellular]
   Genes: SLC7A5
   Evidence: PMID 14770309, 14770310

721. transport of proline (cytosol to extracellular) (MAR05322)
   Na+ [extracellular] + proline [extracellular] → Na+ [cytosol] + proline [cytosol]
   Genes: SLC6A7 or SLC6A15 or SLC38A1 or SLC38A2 or SLC38A4 or SLC6A20
   Evidence: PMID 12845534, 10823827, 11452978, 15632147

722. Transport of L-Proline via Proton Symport, Reversible, Lysosomal (MAR01650), EC 1.14.11.2
   H+ [lysosome] + proline [lysosome] ⇌ H+ [cytosol] + proline [cytosol]
   Genes: SLC36A1
   Evidence: PMID 11390972, 11959859